One subsystem of Path2Models BMID000000141286, a genome-scale metabolic model of Methanococcus maripaludis (strain S2 / LL): 50 reactions and 69 genes.
The model assigns no subsystems; reactions are grouped by the KEGG pathway of their KEGG reaction, so a group may be only a fragment of its pathway. Arrows are two-way because the pipeline did not curate directions.

1. ATP:UMP phosphotransferase, EC 2.7.4.14, 2.7.4.22, 2.7.4.25, 2.7.4.4
   UDP + ADP ⇌ ATP + UMP(2-)  (intracellular)
   Genes: pyrH [MMP0385] or cmk [MMP0626] or MetaCyc_GJ77_412_MONOMER or MetaCyc_GJ77_1436_MONOMER or MetaCyc_GJ77_1687_MONOMER or MetaCyc_GJ77_654_MONOMER
   KEGG R00158

2. UMP:diphosphate phospho-alpha-D-ribosyltransferase, EC 2.4.2.9
   uracil + 5-phosphoribosyl diphosphate ⇌ diphosphate(3-) + UMP(2-)  (intracellular)
   Genes: upp [MMP0680] or MetaCyc_GJ77_708_MONOMER
   KEGG R00966

3. Orotidine-5'-phosphate:diphosphate phospho-alpha-D-ribosyl-transferase, EC 2.4.2.10
   orotate + 5-phosphoribosyl diphosphate ⇌ diphosphate(3-) + orotidine 5'-phosphate(3-)  (intracellular)
   Genes: MMP_RS00455 [MMP0079] or pyrE [MMP1492] or MetaCyc_GJ77_1530_MONOMER
   KEGG R01870

4. orotidine-5'-phosphate carboxy-lyase (UMP-forming), EC 4.1.1.23
   H(+) + orotidine 5'-phosphate(3-) ⇌ CO(2) + UMP(2-)  (intracellular)
   Genes: pyrF [MMP0602] or MetaCyc_GJ77_630_MONOMER
   KEGG R00965

5. Uridine 5'-monophosphate phosphohydrolase, EC 3.1.3.1, 3.1.3.2, 3.1.3.25, 3.1.3.31, 3.1.3.5, 3.1.4.16
   H2O + UMP(2-) ⇌ uridine + phosphate  (intracellular)
   Genes: surE [MMP1051]
   KEGG R00963

6. Cytidine aminohydrolase, EC 3.5.4.5
   H(+) + H2O + cytidine ⇌ NH4(+) + uridine  (intracellular)
   Genes: MetaCyc_GJ77_899_MONOMER
   KEGG R01878

7. CTP aminohydrolase, EC 3.5.4.13
   H(+) + H2O + CTP(3-) ⇌ UTP (3-) + NH4(+)  (intracellular)
   Genes: dcd [MMP1426]
   KEGG R00568

8. UTP:ammonia ligase (ADP-forming), EC 6.3.4.2
   2 H(+) + CTP(3-) + ADP + phosphate ⇌ UTP (3-) + NH4(+) + ATP  (intracellular)
   Genes: pyrG [MMP0893]
   KEGG R00571

9. Cytosine aminohydrolase, EC 3.5.4.1
   H(+) + H2O + cytosine ⇌ NH4(+) + uracil  (intracellular)
   Genes: MMP_RS04520 [MMP0869]
   KEGG R00974

10. dCTP aminohydrolase, EC 3.5.4.13, 3.5.4.14
   H(+) + H2O + dCTP(3-) ⇌ NH4(+) + dUTP(3-)  (intracellular)
   Genes: dcd [MMP1426] or MetaCyc_GJ77_1463_MONOMER
   KEGG R02325

11. 2'-Deoxyuridine 5'-triphosphate:oxydized-thioredoxin 2'-oxidoreductase, EC 1.17.4.2
   thioredoxin disulfide + H2O + dUTP(3-) ⇌ UTP (3-) + thioredoxin  (intracellular)
   Genes: nrdD [MMP0227]
   KEGG R02023

12. NADPH:oxidized-thioredoxin oxidoreductase, EC 1.6.4.5, 1.8.1.9
   H(+) + thioredoxin disulfide + NADPH ⇌ thioredoxin + NADP(+)  (intracellular)
   Genes: trxR [MMP0959] or MetaCyc_GJ77_989_MONOMER
   KEGG R02016

13. 2'-Deoxyuridine 5'-triphosphate:oxydized-thioredoxin 2'-oxidoreductase, EC 1.17.4.2
   thioredoxin + CTP(3-) ⇌ thioredoxin disulfide + H2O + dCTP(3-)  (intracellular)
   Genes: nrdD [MMP0227]
   KEGG R02022

14. ATP:dCDP phosphotransferase, EC 2.7.4.6
   H(+) + ATP + dCDP ⇌ dCTP(3-) + ADP  (intracellular)
   Genes: MMP_RS01525 [MMP0283] or MetaCyc_GJ77_305_MONOMER
   KEGG R02326

15. Deoxycytidine triphosphate:DNA deoxynucleotidyltransferase (DNA-directed), EC 2.7.7.7
   diphosphate(3-) + DNA ⇌ dCTP(3-) + DNA  (intracellular)
   Genes: MMP_RS00070 [MMP0008] or MMP_RS00075 [MMP0009] or polC [MMP0026] or MMP_RS02025 [MMP0380]
   KEGG R00377

16. deoxythymidine triphosphate:DNA deoxynucleotidyltransferase (DNA-directed), EC 2.7.7.7
   diphosphate(3-) + DNA ⇌ dTTP(3-) + DNA  (intracellular)
   Genes: MMP_RS00070 [MMP0008] or MMP_RS00075 [MMP0009] or polC [MMP0026] or MMP_RS02025 [MMP0380]
   KEGG R00378

17. ATP:dTDP phosphotransferase, EC 2.7.4.6
   H(+) + dTDP + ATP ⇌ dTTP(3-) + ADP  (intracellular)
   Genes: MMP_RS01525 [MMP0283] or MetaCyc_GJ77_305_MONOMER
   KEGG R02093

18. UTP:RNA uridylyltransferase, EC 2.7.7.48, 2.7.7.52, 2.7.7.6
   diphosphate(3-) + A 3'-phosphopolynucleotide ⇌ UTP (3-) + A 3'-phosphopolynucleotide  (intracellular)
   Genes: MMP_RS00520 [MMP0092] or MMP_RS01350 [MMP0248] or MMP_RS01410 [MMP0261] or MMP_RS02335 [MMP0440] or spt4 [MMP0441] or MMP_RS06820 [MMP1322] or MMP_RS06840 [MMP1326] or MMP_RS06850 [MMP1327] or MMP_RS07015 [MMP1360] or MMP_RS07020 [MMP1361] or rpoB [MMP1362] or rpoA1 [MMP1363] or rpoA2 [MMP1364] or MMP_RS07355 [MMP1429]
   KEGG R00443

19. CTP:RNA cytidylyltransferase (DNA-directed), EC 2.7.7.48, 2.7.7.6
   A 3'-phosphopolynucleotide + CTP(3-) ⇌ diphosphate(3-) + A 3'-phosphopolynucleotide  (intracellular)
   Genes: MMP_RS00520 [MMP0092] or MMP_RS01350 [MMP0248] or MMP_RS01410 [MMP0261] or MMP_RS02335 [MMP0440] or spt4 [MMP0441] or MMP_RS06820 [MMP1322] or MMP_RS06840 [MMP1326] or MMP_RS06850 [MMP1327] or MMP_RS07015 [MMP1360] or MMP_RS07020 [MMP1361] or rpoB [MMP1362] or rpoA1 [MMP1363] or rpoA2 [MMP1364] or MMP_RS07355 [MMP1429]
   KEGG R00442

20. dUTP nucleotidohydrolase, EC 3.6.1.19, 3.6.1.23
   H2O + dUTP(3-) ⇌ H(+) + diphosphate(3-) + dUMP  (intracellular)
   Genes: MMP_RS05560 [MMP1075] or MMP_RS01180 [MMP0214] or MetaCyc_GJ77_1106_MONOMER
   KEGG R02100

21. ATP:dUMP phosphotransferase, EC 2.7.4.14, 2.7.4.22, 2.7.4.25, 2.7.4.4, 2.7.4.9, 2.7.4.-
   dUDP + ADP ⇌ dUMP + ATP  (intracellular)
   Genes: tmk [MMP1034]
   KEGG R02098

22. 5,10-Methylenetetrahydrofolate:dUMP C-methyltransferase, EC 2.1.1.45
   (6R)-5,10-methylenetetrahydrofolate + dUMP ⇌ dTMP + dihydrofolate(2-)  (intracellular)
   Genes: MMP_RS05105 [MMP0986] or MMP_RS07105 [MMP1379] or MetaCyc_GJ77_1016_MONOMER or MetaCyc_GJ77_1416_MONOMER
   KEGG R02101

23. ATP:dTMP phosphotransferase, EC 2.7.4.12, 2.7.4.9
   dTDP + ADP ⇌ dTMP + ATP  (intracellular)
   Genes: tmk [MMP1034] or MetaCyc_GJ77_1064_MONOMER
   KEGG R02094

24. Thymidylate 5'-phosphohydrolase, EC 3.1.3.35, 3.1.3.5
   H2O + dTMP ⇌ thymidine + phosphate  (intracellular)
   Genes: surE [MMP1051]
   KEGG R01569

25. thymidine:phosphate deoxy-alpha-D-ribosyltransferase, EC 2.4.2.2, 2.4.2.4
   thymidine + phosphate ⇌ thymine + 2-deoxy-alpha-D-ribose 1-phosphate(2-)  (intracellular)
   Genes: MMP_RS01745 [MMP0327] or MetaCyc_GJ77_349_MONOMER
   KEGG R01570

26. deoxyuridine:orthophosphate 2-deoxy-D-ribosyltransferase, EC 2.4.2.1, 2.4.2.2, 2.4.2.23, 2.4.2.4
   2'-deoxyuridine + phosphate ⇌ uracil + 2-deoxy-alpha-D-ribose 1-phosphate(2-)  (intracellular)
   Genes: MMP_RS01745 [MMP0327]
   KEGG R02484

27. uracil hydro-lyase (adding D-ribose 5-phosphate;pseudouridine-5'-phosphate-forming), EC 3.2.-.-, 4.2.1.70
   H2O + pseudouridine 5'-phosphate(2-) ⇌ uracil + D-ribose 5-phosphate  (intracellular)
   Genes: MetaCyc_GJ77_107_MONOMER or MetaCyc_GJ77_1735_MONOMER
   KEGG R01055

28. Uridine:phosphate alpha-D-ribosyltransferase, EC 2.4.2.2, 2.4.2.3
   uridine + phosphate ⇌ uracil + alpha-D-ribose 1-phosphate(2-)  (intracellular)
   KEGG R01876

29. 5-Methylcytosine aminohydrolase, EC 3.5.4.1
   H(+) + H2O + 5-methylcytosine ⇌ NH4(+) + thymine  (intracellular)
   Genes: MMP_RS04520 [MMP0869]
   KEGG R01411

30. dCMP aminohydrolase, EC 3.5.4.12, 3.5.4.14
   H(+) + H2O + dCMP(2-) ⇌ NH4(+) + dUMP  (intracellular)
   Genes: MetaCyc_GJ77_899_MONOMER
   KEGG R01663

31. Uridine triphosphate pyrophosphohydrolase, EC 3.1.3.31, 3.1.4.1, 3.6.1.19, 3.6.1.23, 3.6.1.8, 3.6.1.9
   H(+) + diphosphate(3-) + UMP(2-) ⇌ UTP (3-) + H2O  (intracellular)
   Genes: MMP_RS01180 [MMP0214]
   KEGG R00662

32. ATP:UDP phosphotransferase, EC 2.7.4.6
   H(+) + UDP + ATP ⇌ UTP (3-) + ADP  (intracellular)
   Genes: MMP_RS01525 [MMP0283]
   KEGG R00156

33. UTP:L-glutamine amido-ligase (ADP-forming), EC 6.3.4.2
   2 H(+) + CTP(3-) + ADP + L-glutamate + phosphate ⇌ UTP (3-) + H2O + ATP + L-glutamine zwitterion  (intracellular)
   Genes: pyrG [MMP0893] or MetaCyc_GJ77_923_MONOMER
   KEGG R00573

34. hydrogen-carbonate:L-glutamine amido-ligase (ADP-forming, carbamate-phosphorylating), EC 6.3.5.5
   H2O + 2 ATP + L-glutamine zwitterion + bicarbonate ⇌ 2 H(+) + carbamoyl phosphate(2-) + 2 ADP + L-glutamate + phosphate  (intracellular)
   Genes: carB [MMP1013] or carA [MMP1589] or MetaCyc_GJ77_1043_MONOMER or MetaCyc_GJ77_1631_MONOMER
   KEGG R00575

35. carbamoyl-phosphate:L-aspartate carbamoyltransferase, EC 2.1.3.2
   H(+) + N-carbamoyl-L-aspartate(2-) + phosphate ⇌ carbamoyl phosphate(2-) + L-aspartate(1-)  (intracellular)
   Genes: pyrI [MMP1104] or pyrB [MMP1659] or MetaCyc_GJ77_1135_MONOMER or MetaCyc_GJ77_1707_MONOMER
   KEGG R01397

36. UTP phosphohydrolase, EC 3.1.3.31, 3.1.3.8, 3.6.1.15, 3.6.1.28, 3.6.1.3, 3.6.1.39, 3.6.1.5, 3.6.1.6, 3.6.1.9, 3.6.3.44, 3.6.4.1, 3.6.4.12, 3.6.4.13, 3.6.4.2, 3.6.4.8, 3.6.4.9
   H(+) + H(+) + UDP + phosphate ⇌ UTP (3-) + H2O  (intracellular)
   Genes: MetaCyc_GJ77_236_MONOMER
   KEGG R00159

37. ATP:dUDP phosphotransferase, EC 2.7.4.6
   H(+) + ATP + dUDP ⇌ dUTP(3-) + ADP  (intracellular)
   Genes: MMP_RS01525 [MMP0283] or MetaCyc_GJ77_305_MONOMER
   KEGG R02331

38. GTP:uridine 5'-phosphotransferase, EC 2.7.1.48
   H(+) + uridine + GTP ⇌ H(+) + GDP(2-) + UMP(2-)  (intracellular)
   KEGG R00968

39. GTP:cytidine 5'-phosphotransferase, EC 2.7.1.-, 2.7.1.48
   H(+) + cytidine + GTP ⇌ H(+) + GDP(2-) + CMP  (intracellular)
   KEGG R00517

40. (S)-dihydroorotate:fumarate oxidoreductase, EC 1.3.98.1
   orotate + succinate(2-) ⇌ (S)-dihydroorotate + fumarate(2-)  (intracellular)
   Genes: MMP_RS02330 [MMP0439]
   KEGG R01867

41. (S)-dihydroorotate amidohydrolase, EC 3.5.2.3
   H2O + (S)-dihydroorotate ⇌ H(+) + N-carbamoyl-L-aspartate(2-)  (intracellular)
   Genes: pyrC [MMP1009] or MetaCyc_GJ77_1039_MONOMER
   KEGG R01993

42. (S)-dihydroorotate:quinone oxidoreductase, EC 1.3.5.2
   orotate + a quinol ⇌ a quinone + (S)-dihydroorotate  (intracellular)
   Genes: MMP_RS02330 [MMP0439]
   KEGG R01868

43. (S)-dihydroorotate:NAD+ oxidoreductase, EC 1.3.1.14, 1.3.3.2, 1.3.99.11
   H(+) + NADH(2-) + orotate ⇌ (S)-dihydroorotate + NAD(+)  (intracellular)
   Genes: MMP_RS02330 [MMP0439] or MetaCyc_GJ77_466_MONOMER
   KEGG R01869

44. Cytidine-5'-monophosphate phosphohydrolase, EC 3.1.3.1, 3.1.3.2, 3.1.3.5
   H2O + CMP ⇌ cytidine + phosphate  (intracellular)
   Genes: surE [MMP1051]
   KEGG R00511

45. ATP:dCMP phosphotransferase, EC 2.7.4.14, 2.7.4.25, 2.7.4.-
   dCDP + ADP ⇌ dCMP(2-) + ATP  (intracellular)
   Genes: cmk [MMP0626] or MetaCyc_GJ77_654_MONOMER
   KEGG R01665

46. 2'-Deoxycytidine 5'-monophosphate phosphohydrolase, EC 3.1.3.-, 3.1.3.5
   H2O + dCMP(2-) ⇌ 2'-deoxycytidine + phosphate  (intracellular)
   Genes: surE [MMP1051]
   KEGG R01664

47. dCDP nucleotidohydrolase, EC 3.6.1.12, 3.6.1.15, 3.6.1.19, 3.6.1.6, 3.6.1.9
   H2O + dCDP ⇌ H(+) + dCMP(2-) + phosphate  (intracellular)
   Genes: cmk [MMP0626]
   KEGG R01667

48. ATP:CDP phosphotransferase, EC 2.7.4.3, 2.7.4.6
   H(+) + CDP + ATP ⇌ CTP(3-) + ADP  (intracellular)
   Genes: MMP_RS01525 [MMP0283] or MetaCyc_GJ77_305_MONOMER
   KEGG R00570

49. CTP phosphohydrolase, EC 3.1.3.2, 3.1.3.8, 3.1.4.16, 3.1.4.37, 3.6.1.15, 3.6.1.28, 3.6.1.3, 3.6.1.5, 3.6.1.6, 3.6.1.9, 3.6.3.44, 3.6.4.1, 3.6.4.12, 3.6.4.13, 3.6.4.2, 3.6.4.8, 3.6.4.9
   H2O + CTP(3-) ⇌ H(+) + CDP + phosphate  (intracellular)
   Genes: MetaCyc_GJ77_236_MONOMER
   KEGG R00569

50. ATP:CMP phosphotransferase, EC 2.7.4.14, 2.7.4.25, 2.7.4.3
   CDP + ADP ⇌ ATP + CMP  (intracellular)
   Genes: cmk [MMP0626] or MetaCyc_GJ77_654_MONOMER
   KEGG R00512

Genes: pyrH, cmk, MetaCyc_GJ77_412_MONOMER, MetaCyc_GJ77_1436_MONOMER, MetaCyc_GJ77_1687_MONOMER, MetaCyc_GJ77_654_MONOMER, carB, carA, MetaCyc_GJ77_1043_MONOMER, MetaCyc_GJ77_1631_MONOMER, pyrI, pyrB, MetaCyc_GJ77_1135_MONOMER, MetaCyc_GJ77_1707_MONOMER, pyrC, MetaCyc_GJ77_1039_MONOMER, MMP_RS02330, MMP_RS00455, pyrE, MetaCyc_GJ77_1530_MONOMER, MMP_RS00520, MMP_RS01350, MMP_RS01410, MMP_RS02335, spt4, MMP_RS06820, MMP_RS06840, MMP_RS06850, MMP_RS07015, MMP_RS07020, rpoB, rpoA1, rpoA2, MMP_RS07355, MMP_RS01525, dcd, pyrG, MetaCyc_GJ77_923_MONOMER, upp, MetaCyc_GJ77_708_MONOMER, surE, MetaCyc_GJ77_305_MONOMER, MMP_RS04520, trxR, MetaCyc_GJ77_989_MONOMER, nrdD, MetaCyc_GJ77_1463_MONOMER, MMP_RS00070, MMP_RS00075, polC, MMP_RS02025, MMP_RS05560, MMP_RS01180, MetaCyc_GJ77_1106_MONOMER, tmk, MMP_RS01745, MMP_RS05105, MMP_RS07105, MetaCyc_GJ77_1016_MONOMER, MetaCyc_GJ77_1416_MONOMER, MetaCyc_GJ77_1064_MONOMER, MetaCyc_GJ77_349_MONOMER, pyrF, MetaCyc_GJ77_630_MONOMER, MetaCyc_GJ77_466_MONOMER, MetaCyc_GJ77_236_MONOMER, MetaCyc_GJ77_899_MONOMER, MetaCyc_GJ77_107_MONOMER, MetaCyc_GJ77_1735_MONOMER

Subsystem: Pyrimidine metabolism